Citrate cycle (TCA cycle) in Treponema succinifaciens DSM 2489
Subsystem of KBase model GCF_000195275.1, a genome-scale metabolic model of Treponema succinifaciens DSM 2489. It holds 5 reactions and 3 genes.
The model file names no subsystems; reactions are grouped by the subsystem or pathway that their identifiers have in BiGG, VMH, KEGG or MetaCyc, so a group may be only a fragment of its pathway.

1. (S)-malate hydro-lyase (fumarate-forming) (rxn00799_c0), EC 4.2.1.2
   L-Malate ⇌ H2O + Fumarate  (cytosol)
   Genes: fumC

2. Isocitrate:NADP+ oxidoreductase (decarboxylating) (rxn01387_c0), EC 1.1.1.42
   NADP + Isocitrate ⇌ NADPH + H+ + Oxalosuccinate  (cytosol)
   Genes: TRESU_RS02010

3. oxalosuccinate carboxy-lyase (2-oxoglutarate-forming) (rxn00199_c0), EC 1.1.1.42, 4.1.1.-
   H+ + Oxalosuccinate → CO2 + 2-Oxoglutarate  (cytosol)
   Genes: TRESU_RS02010

4. acetyl-CoA:oxaloacetate C-acetyltransferase (thioester-hydrolysing) (rxn00256_c0), EC 2.3.3.1, 2.3.3.16, 2.3.3.3
   H2O + Acetyl-CoA + Oxaloacetate → CoA + H+ + Citrate  (cytosol)
   Genes: TRESU_RS03100

5. Succinate:CoA ligase (ADP-forming) (rxn00285_c0), EC 6.2.1.5
   ATP + CoA + Succinate → ADP + Phosphate + Succinyl-CoA  (cytosol)